One subsystem of filtered-Reactions.tbl (DriesClose/Validation-PaRMMoSaHN), a genome-scale metabolic model of an organism or community that the file does not name: 38 reactions and 22 genes.

reaction | equation | compartment | EC | gene rule | PMID
ATP phosphohydrolase (protein-secreting) | H2O + ATP → Phosphate + H+ + ADP | cytosol | 7.1.2.2, 3.6.3.14 | (EABAIN_09625 and EABAIN_09635) or EABAIN_01505 or EABAIN_01510 or EABAIN_01770 or EABAIN_01775 or EABAIN_03870 or EABAIN_03895 or EABAIN_05365 or EABAIN_05520 or EABAIN_06840 or EABAIN_06845 or EABAIN_09280 or EABAIN_09285 or EABAIN_09605 or EABAIN_09790 | -
NAD+ phosphohydrolase | H2O + NAD → 2 H+ + AMP + Nicotinamide ribonucleotide | cytosol | 3.6.1.23, 3.6.1.9, 3.6.1.19 | EABAIN_01070 | -
UTP phosphohydrolase | H2O + UTP → Phosphate + H+ + UDP | cytosol | 3.6.1.15 | EABAIN_05520 | -
FAD nucleotidohydrolase | H2O + FAD → 2 H+ + AMP + FMN | cytosol | 3.6.1.23, 3.6.1.9, 3.6.1.19 | EABAIN_01070 | -
TMDSf | 5-10-Methylenetetrahydrofolate + dUMP + FMNH2 ⇌ H+ + FMN + Tetrahydrofolate + dTMP | cytosol | 2.1.1.45 | EABAIN_07955 | -
ATP:dTMP phosphotransferase | H+ + ATP + dTMP ⇌ ADP + dTDP | cytosol | 2.7.4.12, 2.7.4.13, 2.7.4.9 | EABAIN_02195 or EABAIN_10615 | -
UDP-glucose glucophosphohydrolase | H2O + UDP-glucose → 2 H+ + UMP + Glucose-1-phosphate | cytosol | 3.6.1.23, 3.6.1.9, 3.6.1.19 | EABAIN_01070 | -
GTP phosphohydrolase (vesicle-releasing) | H2O + GTP → Phosphate + H+ + GDP | cytosol | 3.6.1.15 | EABAIN_05520 | -
GTP diphosphohydrolase (diphosphate-forming) | H2O + GTP → PPi + 2 H+ + GMP | cytosol | 3.6.1.23, 3.6.1.9, 3.6.1.19 | EABAIN_01070 | -
3'-phosphoadenylyl-sulfate sulfohydrolase | H2O + 3-phosphoadenylylsulfate → 2 H+ + Adenosine 3-5-bisphosphate + Sulfate | cytosol | 3.6.1.23, 3.6.1.9, 3.6.1.19 | EABAIN_01070 | -
CTP phosphohydrolase | H2O + CTP → Phosphate + H+ + CDP | cytosol | 3.6.1.15 | EABAIN_05520 | -
2'-Deoxycytidine diphosphate:oxidized-thioredoxin 2'-oxidoreductase | CDP + trdrd → H2O + dCDP + trdox | cytosol | 1.17.4.1 | EABAIN_05545 and EABAIN_05550 | -
2'-Deoxyribonucleoside diphosphate:oxidized-thioredoxin 2'-oxidoreductase | H2O + trdox + 2'-Deoxyribonucleoside diphosphate ⇌ trdrd + Ribonucleoside diphosphate | cytosol | 1.17.4.1 | EABAIN_05545 and EABAIN_05550 | -
2'-Deoxyadenosine 5'-diphosphate:oxidized-thioredoxin 2'-oxidoreductase | ADP + trdrd → H2O + dADP + trdox | cytosol | 1.17.4.1 | EABAIN_05545 and EABAIN_05550 | -
2'-Deoxyguanosine 5'-diphosphate:oxidized-thioredoxin 2'-oxidoreductase | GDP + trdrd → H2O + dGDP + trdox | cytosol | 1.17.4.1 | EABAIN_05545 and EABAIN_05550 | -
2'-Deoxyuridine 5'-diphosphate:oxidized-thioredoxin 2'-oxidoreductase | UDP + trdrd → H2O + dUDP + trdox | cytosol | 1.17.4.1 | EABAIN_05545 and EABAIN_05550 | -
ATP:dUMP phosphotransferase | H+ + ATP + dUMP ⇌ ADP + dUDP | cytosol | 2.7.4.12, 2.7.4.13, 2.7.4.9 | EABAIN_02195 | -
Thiamin diphosphate phosphohydrolase | H2O + TPP → Phosphate + 2 H+ + Thiamine phosphate | cytosol | 3.6.1.15 | EABAIN_05520 | -
Uridine triphosphate pyrophosphohydrolase | H2O + UTP → PPi + 2 H+ + UMP | cytosol | 3.6.1.23, 3.6.1.9, 3.6.1.19 | EABAIN_01070 | -
ITP phosphohydrolase | H2O + ITP → Phosphate + H+ + IDP | cytosol | 3.6.1.15 | EABAIN_05520 | -
Inosine 5'-triphosphate pyrophosphohydrolase | H2O + ITP → PPi + 2 H+ + IMP | cytosol | 3.6.1.23, 3.6.1.9, 3.6.1.19 | EABAIN_01070 | -
2'-Deoxyguanosine 5'-triphosphate diphosphohydrolase | H2O + dGTP → PPi + 2 H+ + dGMP | cytosol | 3.6.1.23, 3.6.1.9, 3.6.1.19 | EABAIN_01070 | -
dUTP nucleotidohydrolase | H2O + dUTP → PPi + 2 H+ + dUMP | cytosol | 3.6.1.23, 3.6.1.9, 3.6.1.19 | EABAIN_01070 | -
5,10-Methylenetetrahydrofolate:dUMP C-methyltransferase | 5-10-Methylenetetrahydrofolate + dUMP → Dihydrofolate + dTMP | cytosol | 2.1.1.45 | EABAIN_07955 | -
NTP phosphohydrolase | H2O + NTP → Phosphate + H+ + NDP | cytosol | 3.6.1.15 | EABAIN_05520 | -
dUTP nucleotidohydrolase | H2O + dUTP → Phosphate + H+ + dUDP | cytosol | 3.6.1.15 | EABAIN_05520 | -
XTP pyrophosphohydrolase | H2O + XTP → PPi + 2 H+ + XMP | cytosol | 3.6.1.23, 3.6.1.9, 3.6.1.19 | EABAIN_01070 | -
Deamino-NAD+ nucleotidohydrolase | H2O + Deamido-NAD → 2 H+ + AMP + Nicotinate ribonucleotide | cytosol | 3.6.1.23, 3.6.1.9, 3.6.1.19 | EABAIN_01070 | -
Dephospho-CoA nucleotidohydrolase | H2O + Dephospho-CoA → 2 H+ + AMP + Phosphopantetheine | cytosol | 3.6.1.23, 3.6.1.9, 3.6.1.19 | EABAIN_01070 | -
2'-Deoxyinosine-5'-triphosphate pyrophosphohydrolase | H2O + dITP → PPi + 2 H+ + dIMP | cytosol | 3.6.1.23, 3.6.1.9, 3.6.1.19 | EABAIN_01070 | -
Dinucleotide nucleotidohydrolase | H2O + Dinucleotide → 2 Mononucleotide | cytosol | 3.6.1.23, 3.6.1.9, 3.6.1.19 | EABAIN_01070 | -
nucleoside-triphosphatase (dITP) | H2O + dITP → Phosphate + H+ + dIDP | cytosol | 3.6.1.15 | EABAIN_05520 | -
nucleoside-triphosphatase (XTP) | H2O + XTP → Phosphate + H+ + XDP | cytosol | 3.6.1.15 | EABAIN_05520 | -
nucleoside triphosphate phosphohydrolase | H2O + dGTP → Phosphate + H+ + dGDP | cytosol | 3.6.1.15 | EABAIN_05520 | -
nucleoside triphosphate phosphohydrolase | H2O + dATP → Phosphate + H+ + dADP | cytosol | 3.6.1.15 | EABAIN_05520 | -
nucleoside triphosphate phosphohydrolase | H2O + dCTP → Phosphate + H+ + dCDP | cytosol | 3.6.1.15 | EABAIN_05520 | -
inosine triphosphate pyrophosphatase | H2O + 6-Thioinosine-5'-triphosphate → PPi + H+ + 6-Thioinosine 5'-monophosphate | cytosol | 3.6.1.23, 3.6.1.9, 3.6.1.19 | EABAIN_01070 | -
NUCLEOSIDE-TRIPHOSPHATASE-RXN | H2O + TTP → Phosphate + H+ + dTDP | cytosol | 3.6.1.15 | EABAIN_05520 | -

Subsystem: pyrimidine deoxyribonucleotides de novo biosynthesis I